Path2Models BMID000000142278: Butirosin and neomycin biosynthesis
Organism: Amphibacillus xylanus (strain ATCC 51415 / DSM 6626 / JCM 7361 / LMG 17667 / NBRC 15112 / Ep01)
1 reaction and 1 gene.
The model assigns no subsystems; reactions are grouped by the KEGG pathway of their KEGG reaction, so a group may be only a fragment of its pathway. Arrows are two-way because the pipeline did not curate directions.

1. ATP:D-glucose 6-phosphotransferase, EC 2.7.1.1, 2.7.1.2
   H(+) + beta-D-glucose 6-phosphate(2-) + ADP ⇌ ATP + D-glucopyranose  (intracellular)
   Genes: AXY_11420